One subsystem of L_plantarum (behzadk/ParaGEM), a genome-scale metabolic model of an organism or community that the file does not name: 3 reactions and 4 genes.
The model file names no subsystems; reactions are grouped by the subsystem or pathway that their identifiers have in BiGG, VMH, KEGG or MetaCyc, so a group may be only a fragment of its pathway.

1. Malic enzyme (NAD), EC 1.1.1.39
   L-Malate + NAD+ => CO2 + NADH + Pyruvate  (cytosol)
   Genes: CCC78505_1 or CCC78515_1

2. Inorganic diphosphatase, EC 3.6.1.1
   H2O + Diphosphate => H+ + 2 Phosphate  (cytosol)
   Genes: CCC78297_1 or CCC79112_1

3. Inorganic triphosphatase, EC 3.6.1.25
   H2O + Inorganic triphosphate => H+ + Phosphate + Diphosphate  (cytosol)
   Genes: CCC78297_1

Genes: CCC78505_1, CCC78515_1, CCC78297_1, CCC79112_1

Subsystem: Anaplerotic Reactions